Fatty acid biosynthesis in Dialister succinatiphilus YIT 11850
Subsystem of 742743.3 (emmamglass/ProbioticsAndWomensHealth), a genome-scale metabolic model of Dialister succinatiphilus YIT 11850. It holds 31 reactions and 11 genes.
The model file names no subsystems; reactions are grouped by the subsystem or pathway that their identifiers have in BiGG, VMH, KEGG or MetaCyc, so a group may be only a fragment of its pathway.
Gene identifiers with a prefix, such as fpla:A4U99_06830, appear to be sequence matches in KEGG and can belong to other species.

1. (3R)-3-Hydroxypalmitoyl-[acyl-carrier-protein]:NADP+ oxidoreductase, EC 1.1.1.100, 2.3.1.85, 2.3.1.86
   R-3-hydroxypalmitoyl-acyl-carrierprotein- + NADP + 2 H+ ⇌ 3-oxohexadecanoyl-acp + NADPH  (cytosol)
   Genes: fpla:A4U99_06830 or dwd:DSCW_59060 or dho:Dia5BBH33_06990

2. 3-oxoacyl-[acyl-carrier-protein] synthase, EC 2.3.1.179, 2.3.1.180, 2.3.1.41
   Myristoyl-ACP + Malonyl-acyl-carrierprotein- ⇌ CO2 + 3-oxohexadecanoyl-acp + ACP  (cytosol)
   Genes: dho:Dia5BBH33_07010

3. FabD, EC 2.3.1.39, 2.3.1.85, 2.3.1.86
   Malonyl-CoA + H+ + ACP ⇌ CoA + Malonyl-acyl-carrierprotein-  (cytosol)
   Genes: dho:Dia5BBH33_06980

4. 3-oxo-hexanoyl-[acyl-carrier protein] synthase, EC 2.3.1.179, 2.3.1.180, 2.3.1.41
   Butyryl-ACP + Malonyl-acyl-carrierprotein- ⇌ CO2 + 3-Oxohexanoyl-[acp] + ACP  (cytosol)
   Genes: dho:Dia5BBH33_07010

5. 3-Hydroxyhexanoyl-[Acyl-Carrier Protein] Reductase, EC 1.1.1.100, 2.3.1.85, 2.3.1.86
   D-3-Hydroxyhexanoyl-[acp] + NADP ⇌ 3-Oxohexanoyl-[acp] + NADPH  (cytosol)
   Genes: fpla:A4U99_06830 or dwd:DSCW_59060 or dho:Dia5BBH33_06990

6. 3-oxo-decanoyl-[acyl-carrier protein] synthase, EC 2.3.1.179, 2.3.1.180, 2.3.1.41
   Octanoyl-ACP + Malonyl-acyl-carrierprotein- ⇌ CO2 + 3-oxodecanoyl-acp + ACP  (cytosol)
   Genes: dho:Dia5BBH33_07010

7. (3R)-3-Hydroxydecanoyl-[acyl-carrier-protein]:NADP+ oxidoreductase, EC 1.1.1.100, 2.3.1.85, 2.3.1.86
   (R)-3-Hydroxydecanoyl-[acyl-carrier protein] + NADP ⇌ 3-oxodecanoyl-acp + NADPH + H+  (cytosol)
   Genes: fpla:A4U99_06830 or dwd:DSCW_59060 or dho:Dia5BBH33_06990

8. Beta-Ketoacyl-Acp Synthetase, EC 2.3.1.179, 2.3.1.180, 2.3.1.41
   Dodecanoyl-ACP + Malonyl-acyl-carrierprotein- ⇌ CO2 + 3-oxotetradecanoyl-acp + ACP  (cytosol)
   Genes: dho:Dia5BBH33_07010

9. 3-Oxo-Meristoyl-[Acyl-Carrier Protein] Reductase, EC 1.1.1.100, 2.3.1.85, 2.3.1.86
   HMA + NADP ⇌ 3-oxotetradecanoyl-acp + NADPH  (cytosol)
   Genes: fpla:A4U99_06830 or dwd:DSCW_59060 or dho:Dia5BBH33_06990

10. 3-oxo-octanoyl-[acyl-carrier protein] synthase, EC 2.3.1.179, 2.3.1.180, 2.3.1.41
   H+ + Hexanoyl-ACP + Malonyl-acyl-carrierprotein- ⇌ CO2 + 3-oxooctanoyl-acp + ACP  (cytosol)
   Genes: dho:Dia5BBH33_07010

11. (3R)-3-Hydroxyoctanoyl-[acyl-carrier-protein]:NADP+ oxidoreductase, EC 1.1.1.100, 2.3.1.85, 2.3.1.86
   (R)-3-Hydroxyoctanoyl-[acyl-carrier protein] + NADP ⇌ 3-oxooctanoyl-acp + NADPH + H+  (cytosol)
   Genes: fpla:A4U99_06830 or dwd:DSCW_59060 or dho:Dia5BBH33_06990

12. Acetoacetyl-[Acyl-Carrier Protein] Synthase, EC 2.3.1.179, 2.3.1.180, 2.3.1.41
   Malonyl-acyl-carrierprotein- + Acetyl-ACP ⇌ CO2 + Acetoacetyl-ACP + ACP  (cytosol)
   Genes: dho:Dia5BBH33_07010

13. (3R)-3-Hydroxybutanoyl-[acyl-carrier protein]:NADP+ oxidoreductase, EC 1.1.1.100, 2.3.1.85, 2.3.1.86
   (R)-3-Hydroxybutanoyl-[acyl-carrier protein] + NADP ⇌ Acetoacetyl-ACP + NADPH  (cytosol)
   Genes: fpla:A4U99_06830 or dwd:DSCW_59060 or dho:Dia5BBH33_06990

14. 3-oxo-dodecanoyl-[acyl-carrier protein] synthase, EC 2.3.1.179, 2.3.1.180, 2.3.1.41
   Decanoyl-ACP + Malonyl-acyl-carrierprotein- ⇌ CO2 + 3-oxododecanoyl-acp + ACP  (cytosol)
   Genes: dho:Dia5BBH33_07010

15. 3-Oxo-Dodecanoyl-[Acyl-Carrier Protein] Reductase, EC 1.1.1.100, 2.3.1.85, 2.3.1.86
   D-3-Hydroxydodecanoyl-[acp] + NADP ⇌ 3-oxododecanoyl-acp + NADPH  (cytosol)
   Genes: fpla:A4U99_06830 or dwd:DSCW_59060 or dho:Dia5BBH33_06990

16. 3-Oxoacyl-[Acyl-Carrier-Protein] Synthase Homolog, EC 2.3.1.-, 2.3.1.179, 2.3.1.41
   H+ + hexadecanoyl-acp + Malonyl-acyl-carrierprotein- ⇌ 3-Oxostearoyl-[acp] + CO2 + ACP  (cytosol)
   Genes: dho:Dia5BBH33_07010

17. Acyl-Coenzyme A Ligase, EC 6.2.1.3
   Palmitate + ATP + CoA → Palmitoyl-CoA + PPi + AMP + H+  (cytosol)
   Genes: dho:Dia5BBH33_21040 or dho:Dia5BBH33_05390 or bgm:CAL15_20670 or dho:Dia5BBH33_17900

18. 2enoyl-acp reductase (c4:0), EC 1.3.1.9, 2.3.1.86
   Butyryl-ACP + NAD ⇌ But-2-enoyl-[acyl-carrier protein] + NADH + 2 H+  (cytosol)
   Genes: dho:Dia5BBH33_11050

19. Crotonoyl-[Acyl-Carrier-Protein] Hydratase, EC 4.2.1.58
   (R)-3-Hydroxybutanoyl-[acyl-carrier protein] ⇌ H2O + But-2-enoyl-[acyl-carrier protein]  (cytosol)
   Genes: dho:Dia5BBH33_16970

20. C-acyltransferase(decarboxylating, oxoacyl- and enoyl-reducing), EC 1.3.1.9, 2.3.1.86
   Myristoyl-ACP + NAD ⇌ (2E)-Tetradecenoyl-[acp] + NADH + 2 H+  (cytosol)
   Genes: dho:Dia5BBH33_11050

21. Fatty-Acid Synthase, EC 2.3.1.85, 2.3.1.86, 4.2.1.59
   HMA ⇌ H2O + (2E)-Tetradecenoyl-[acp]  (cytosol)
   Genes: dho:Dia5BBH33_16970

22. Trans Dodec-2-Enoyl-[Acp] Reductase, EC 1.3.1.9, 2.3.1.86
   NAD + Dodecanoyl-ACP ⇌ (2E)-Dodecenoyl-[acp] + NADH + 2 H+  (cytosol)
   Genes: dho:Dia5BBH33_11050

23. Fatty-Acid Synthase, EC 2.3.1.85, 2.3.1.86, 4.2.1.58
   D-3-Hydroxydodecanoyl-[acp] ⇌ H2O + (2E)-Dodecenoyl-[acp]  (cytosol)
   Genes: dho:Dia5BBH33_16970

24. 2enoyl-acp reductase (c16:0), EC 1.3.1.9, 2.3.1.86
   hexadecanoyl-acp + NAD ⇌ (2E)-Hexadecenoyl-[acp] + NADH + H+  (cytosol)
   Genes: dho:Dia5BBH33_11050

25. Fatty-Acid Synthase, EC 2.3.1.85, 2.3.1.86, 4.2.1.61
   2 H+ + R-3-hydroxypalmitoyl-acyl-carrierprotein- ⇌ H2O + (2E)-Hexadecenoyl-[acp]  (cytosol)
   Genes: dho:Dia5BBH33_16970

26. Trans Oct-2-Enoyl-[Acp] Reductase, EC 1.3.1.9, 2.3.1.86
   Octanoyl-ACP + NAD ⇌ (2E)-Octenoyl-[acp] + NADH + H+  (cytosol)
   Genes: dho:Dia5BBH33_11050

27. Fatty-Acid Synthase, EC 2.3.1.85, 2.3.1.86, 4.2.1.58
   (R)-3-Hydroxyoctanoyl-[acyl-carrier protein] ⇌ H2O + (2E)-Octenoyl-[acp]  (cytosol)
   Genes: dho:Dia5BBH33_16970

28. 2enoyl-acp reductase (c10:0), EC 1.3.1.9, 2.3.1.86
   Decanoyl-ACP + NAD ⇌ (2E)-Decenoyl-[acp] + NADH + 2 H+  (cytosol)
   Genes: dho:Dia5BBH33_11050

29. Fatty-Acid Synthase, EC 2.3.1.85, 2.3.1.86, 4.2.1.58
   (R)-3-Hydroxydecanoyl-[acyl-carrier protein] ⇌ H2O + H+ + (2E)-Decenoyl-[acp]  (cytosol)
   Genes: dho:Dia5BBH33_16970

30. Trans Hex-2-Enoyl-[Acp]-Reductase, EC 1.3.1.9, 2.3.1.86
   Hexanoyl-ACP + NAD ⇌ (2E)-Hexenoyl-[acp] + NADH + H+  (cytosol)
   Genes: dho:Dia5BBH33_11050

31. Fatty-Acid Synthase, EC 2.3.1.85, 2.3.1.86, 4.2.1.58
   D-3-Hydroxyhexanoyl-[acp] ⇌ H2O + (2E)-Hexenoyl-[acp]  (cytosol)
   Genes: dho:Dia5BBH33_16970